Cardiolipin Biosynthesis CL(13:0/a-13:0/a-15:0/20:0) (SMP0196223)

Organism: Homo sapiens
Category: Metabolite Pathway / Metabolic

Description:
Cardiolipin (CL) is an important component of the inner mitochondrial membrane where it constitutes about 20% of the total lipid composition. It is essential for the optimal function of numerous enzymes that are involved in mitochondrial energy metabolism (Wikipedia). Cardiolipin biosynthesis occurs mainly in the mitochondria, but there also exists an alternative synthesis route for CDP-diacylglycerol that takes place in the endoplasmic reticulum. This second route may supplement this pathway. All membrane-localized enzymes are coloured dark green in the image. First, dihydroxyacetone phosphate (or glycerone phosphate) from glycolysis is used by the cytosolic enzyme glycerol-3-phosphate dehydrogenase [NAD(+)] to synthesize sn-glycerol 3-phosphate. Second, the mitochondrial outer membrane enzyme glycerol-3-phosphate acyltransferase esterifies an acyl-group to the sn-1 position of sn-glycerol 3-phosphate to form 1-acyl-sn-glycerol 3-phosphate (lysophosphatidic acid or LPA). Third, the enzyme 1-acyl-sn-glycerol-3-phosphate acyltransferase converts LPA into phosphatidic acid (PA or 1,2-diacyl-sn-glycerol 3-phosphate) by esterifying an acyl-group to the sn-2 position of the glycerol backbone. PA is then transferred to the inner mitochondrial membrane to continue cardiolipin synthesis. Fourth, magnesium-dependent phosphatidate cytidylyltransferase catalyzes the conversion of PA into CDP-diacylglycerol. Fifth, CDP-diacylglycerol--glycerol-3-phosphate 3-phosphatidyltransferase synthesizes phosphatidylglycerophosphate (PGP). Sixth, phosphatidylglycerophosphatase and protein-tyrosine phosphatase dephosphorylates PGP to form phosphatidylglycerol (PG). Last, cardiolipin synthase catalyzes the synthesis of cardiolipin by transferring a phosphatidyl group from a second CDP-diacylglycerol to PG. It requires a divalent metal cation cofactor.

Proteins:
Glycerol-3-phosphate dehydrogenase [NAD(+)], cytoplasmic (GPD1, P21695); 1-Acyl-sn-glycerol-3-phosphate acyltransferase epsilon (AGPAT5, Q9NUQ2); Phosphatidate cytidylyltransferase 2 (CDS2, O95674); CDP-diacylglycerol--glycerol-3-phosphate 3-phosphatidyltransferase, mitochondrial (PGS1, Q32NB8); Phosphatidylglycerophosphatase and protein-tyrosine phosphatase 1 (PTPMT1, Q8WUK0); Cardiolipin synthase (CRLS1, Q9UJA2); Glycerol-3-phosphate acyltransferase

Genes in the diagram:
GPAM

Metabolites:
Anteisotridecanoyl-CoA; Coenzyme A; Cytidine monophosphate; Cytidine triphosphate; Dihydroxyacetone phosphate; Glycerol 3-phosphate; Hydrogen Ion; NAD; NADH; PG(16:0/16:0); Phosphate; Pyrophosphate; Tridecanoyl-CoA; Water

Reactions among these elements:
1. Dihydroxyacetone phosphate + NADH => Glycerol 3-phosphate + NAD; catalysed by Glycerol-3-phosphate dehydrogenase [NAD(+)], cytoplasmic (GPD1)

References:
PMID 16678169, PMID 21173190, PMID 22409430, PMID 18238778, PMID 24549054, PMID 7772607, PMID 14702039, PMID 17974005